One subsystem of 1170318.3 (emmamglass/PATHGENN), a genome-scale metabolic model of Cutibacterium avidum 44067: 24 reactions and 29 genes.
The model file names no subsystems; reactions are grouped by the subsystem or pathway that their identifiers have in BiGG, VMH, KEGG or MetaCyc, so a group may be only a fragment of its pathway.
Identifiers like pra:PALO_11410 are KEGG genes, often of other species, which seem to stand in for this genome's matching genes.

1. L-Cystine L-Cysteine-Lyase (Deaminating), EC 4.4.1.1, 4.4.1.8
   L-Cystine + H2O <=> Thiocysteine + NH3 + Pyruvate  (cytosol)
   Genes: pra:PALO_11410 or tez:BKM78_06195

2. 3-Mercaptopyruvate:cyanide sulfurtransferase, EC 2.8.1.2
   Mercaptopyruvate + Sulfite <=> Pyruvate + H2S2O3  (cytosol)
   Genes: aji:C0Z10_11870 or hta:BVU17_12660 or pra:PALO_00950

3. Homoserine O-Succinyltransferase, EC 2.3.1.46
   L-Homoserine + Succinyl-CoA => O-Succinyl-L-homoserine + CoA  (cytosol)
   Genes: pra:PALO_04895 or pac:PPA1218

4. METBALT-RXN, EC 2.5.1.48, 4.3.1.-
   H2O + O-Succinyl-L-homoserine => NH3 + Succinate + H+ + 2-Oxobutyrate  (cytosol)
   Genes: pra:PALO_08685

5. O-Succinylhomoserine (Thiol)-Lyase, EC 2.5.1.48, 4.2.99.9
   L-Cysteine + O-Succinyl-L-homoserine => Succinate + H+ + (2R)-2-azaniumyl-4-{[(2R)-2-azaniumyl-2-carboxylatoethyl]sulfanyl}butanoate  (cytosol)
   Genes: pra:PALO_08685

6. Beta-cystathionase, EC 4.4.1.8
   (2R)-2-azaniumyl-4-{[(2R)-2-azaniumyl-2-carboxylatoethyl]sulfanyl}butanoate + H2O => NH3 + Pyruvate + Homocysteine  (cytosol)
   Genes: pra:PALO_11410 or tez:BKM78_06195

7. 5-Methyltetrahydrofolate:L-homocysteine S-methyltransferase, EC 2.1.1.13
   5-Methyltetrahydrofolate + Homocysteine <=> L-Methionine + Tetrahydrofolate  (cytosol)
   Genes: pra:PALO_04960 or daa:AKL17_2636

8. Methionine Adenosyltransferase, EC 2.5.1.6
   H2O + ATP + L-Methionine => Phosphate + PPi + S-Adenosyl-L-methionine + H+  (cytosol)
   Genes: pra:PALO_04995 or pra:PALO_05540 or pra:PALO_03760

9. DNA (cytosine-5-)-methyltransferase, EC 2.1.1.37
   DNA cytosine + S-Adenosyl-L-methionine <=> DNA 5-methylcytosine + S-Adenosyl-homocysteine + H+  (cytosol)
   Genes: dsw:QR90_05065

10. S-Adenosyl-L-homocysteine homocysteinylribohydrolase, EC 3.2.2.9
   H2O + S-Adenosyl-homocysteine <=> Adenine + S-Ribosylhomocysteine  (cytosol)
   Genes: pra:PALO_05475 or acto:C3V41_08870

11. 5'-methylthioadenosine nucleosidase, EC 3.2.2.16, 3.2.2.9
   5-Methylthioadenosine + H2O <=> 5-Methylthio-D-ribose + Adenine  (cytosol)
   Genes: pra:PALO_05475 or acto:C3V41_08870

12. S-Methyl-5'-Thioadenosine:Phosphate S-Methyl-5-Thio-Alpha-D-Ribosyl-Transferase, EC 2.4.2.28
   methylthioribose-1-phosphate + Adenine => Phosphate + 5-Methylthioadenosine  (cytosol)
   Genes: thef:E1B22_09150

13. Putrescine Aminopropyltransferase, EC 2.5.1.16
   Putrescine + S-Adenosylmethioninamine <=> Spermidine + H+ + 5-Methylthioadenosine  (cytosol)
   Genes: pus:CKA81_16760

14. S-Adenosylmethioninamine:Spermidine 3-Aminopropyltransferase, EC 2.5.1.16, 2.5.1.22
   Spermine + H+ + 5-Methylthioadenosine <=> Spermidine + S-Adenosylmethioninamine  (cytosol)
   Genes: pus:CKA81_16760

15. S-(5-deoxy-D-ribos-5-yl)-L-homocysteine homocysteine-lyase[(4S)-4,5-dihydroxypentan-2,3-dione-forming], EC 4.4.1.21
   S-Ribosylhomocysteine => N-(3-Oxododecanoyl)homoserine lactone + Homocysteine  (cytosol)
   Genes: pra:PALO_08425

16. S-Adenosyl-L-Homocysteine Hydrolase, EC 3.3.1.1
   H2O + S-Adenosyl-homocysteine <=> Homocysteine + Adenosine  (cytosol)

17. Acetyl-CoA:L-homoserine O-acetyltransferase, EC 2.3.1.31
   Acetyl-CoA + L-Homoserine => O-Acetyl-L-homoserine + CoA  (cytosol)
   Genes: pra:PALO_04895 or pac:PPA1218

18. O-Acetyl-L-Homoserine Succinate-Lyase (Adding Cysteine), EC 2.5.1.48
   L-Cysteine + O-Acetyl-L-homoserine => Acetate + H+ + Cystathionine  (cytosol)
   Genes: pra:PALO_08685

19. (R)-2-hydroxyacid:NAD+ oxidoreductase, EC 1.1.1.272, 1.1.1.337
   (2R)-3-Sulfolactate + NAD <=> 3-Sulfopyruvate + NADH + H+  (cytosol)
   Genes: pra:PALO_02260

20. Serine Acetyltransferase, EC 2.3.1.30
   Acetyl-CoA + L-Serine <=> O-Acetyl-L-serine + CoA  (cytosol)
   Genes: mpl:Mpal_1220 or pra:PALO_02135 or hdl:HALDL1_12345

21. Cysteine Synthase, EC 2.5.1.47, 2.5.1.65
   H2S + O-Acetyl-L-serine => Acetate + L-Cysteine  (cytosol)
   Genes: pra:PALO_06230 or pfla:Pflav_073950

22. L-Cysteine Hydrogen-Sulfide-Lyase (Deaminating; Pyruvate-Forming), EC 4.1.99.1, 4.4.1.1, 4.4.1.28
   H2O + L-Cysteine => H2S + NH3 + Pyruvate + H+  (cytosol)
   Genes: pra:PALO_11410 or tez:BKM78_06195

23. 3-Mercaptolactate:NAD+ oxidoreductase, EC 1.1.1.27
   3-Mercaptolactate + NAD <=> NADH + H+ + Mercaptopyruvate  (cytosol)
   Genes: pra:PALO_06620 or pra:PALO_01225 or pra:PALO_01220

24. L-Serine hydro-lyase (deaminating), EC 4.3.1.17
   L-Serine <=> Dehydroalanine + H2O  (cytosol)
   Genes: pra:PALO_08635

Genes: pra:PALO_08425, pra:PALO_11410, tez:BKM78_06195, pra:PALO_05475, acto:C3V41_08870, pra:PALO_04895, pac:PPA1218, pra:PALO_08685, pra:PALO_04995, pra:PALO_05540, pra:PALO_03760, pra:PALO_02260, pus:CKA81_16760, dsw:QR90_05065, mpl:Mpal_1220, pra:PALO_02135, hdl:HALDL1_12345, aji:C0Z10_11870, hta:BVU17_12660, pra:PALO_00950, pra:PALO_06230, pfla:Pflav_073950, pra:PALO_04960, daa:AKL17_2636, thef:E1B22_09150, pra:PALO_06620, pra:PALO_01225, pra:PALO_01220, pra:PALO_08635

Subsystem: Cysteine and methionine metabolism